lane121s003971_bin.1.s (franciscozorrilla/soil_auxo): Transport
Organism: an organism or community that the file does not name
136 reactions and 140 genes.
The model file names no subsystems; reactions are grouped by the subsystem or pathway that their identifiers have in BiGG, VMH, KEGG or MetaCyc, so a group may be only a fragment of its pathway.

reaction | equation | compartment | EC | gene rule | PMID
2HXMPt6: 2  hydroxymethyl phenol transport inout via proton symport | 2 Hydroxymethyl phenol [extracellular space] + H+ [extracellular space] <-> 2 Hydroxymethyl phenol [cytosol] + H+ [cytosol] | several | - | - | -
2PGLYCt6: 2 Phosphoglycolate transport inout via proton symport | 2-Phosphoglycolate [extracellular space] + H+ [extracellular space] <-> 2-Phosphoglycolate [cytosol] + H+ [cytosol] | several | - | - | -
3AMPt6: 3  AMP transport inout via proton symport | 3 AMP [extracellular space] + H+ [extracellular space] -> 3 AMP [cytosol] + H+ [cytosol] | several | - | - | -
3CMPt6: 3  CMP transport in via proton symport | 3 CMP [extracellular space] + H+ [extracellular space] -> 3 CMP [cytosol] + H+ [cytosol] | several | - | - | -
3UMPt6: 3  UMP transport in via proton symport | 3 UMP [extracellular space] + H+ [extracellular space] -> 3 UMP [cytosol] + H+ [cytosol] | several | - | - | -
4HBAt: MNXR68734 | 4-Hydroxy-benzyl alcohol [extracellular space] <-> 4-Hydroxy-benzyl alcohol [cytosol] | several | - | - | -
5DGLCN_Et: 5-Dehydro-D-gluconate transport (transport mechanism unknown - evidence from biolog data) | 5-Dehydro-D-gluconate [extracellular space] <-> 5-Dehydro-D-gluconate [cytosol] | several | - | - | -
ACGApts: N-Acetyl-D-glucosamine transport via PEP:Pyr PTS | N-Acetyl-D-glucosamine [extracellular space] + Phosphoenolpyruvate [cytosol] -> N-Acetyl-D-glucosamine 6-phosphate [cytosol] + Pyruvate [cytosol] | several | - | NODE_12_length_89471_cov_102_849207_39 and NODE_2_length_1518972_cov_103_605725_825 and NODE_2_length_1518972_cov_103_605725_826 | -
ALAabc: L-alanine transport via ABC system | L-Alanine [extracellular space] + ATP [cytosol] + H2O [cytosol] -> ADP [cytosol] + L-Alanine [cytosol] + H+ [cytosol] + Phosphate [cytosol] | several | - | NODE_1_length_1525267_cov_97_535093_816 and NODE_1_length_1525267_cov_97_535093_817 and NODE_1_length_1525267_cov_97_535093_818 | -
ARBTpts: Arbutin transport via PEPPyr PTS | Arbutin [extracellular space] + Phosphoenolpyruvate [cytosol] -> Arbutin 6-phosphate [cytosol] + Pyruvate [cytosol] | several | - | NODE_2_length_1518972_cov_103_605725_825 and NODE_2_length_1518972_cov_103_605725_826 | -
ASNt2r: L asparagine reversible transport via proton symport | L-Asparagine [extracellular space] + H+ [extracellular space] -> L-Asparagine [cytosol] + H+ [cytosol] | several | - | NODE_7_length_129651_cov_100_316313_18 | -
ASO3tex_1: Arsenite transport via diffusion (extracellular to cytoplasm) | Arsenite [cytosol] <-> Arsenite [extracellular space] | several | - | - | -
ASPt2r: L aspartate reversible transport via proton symport | L-Aspartate [extracellular space] + H+ [extracellular space] -> L-Aspartate [cytosol] + H+ [cytosol] | several | - | NODE_7_length_129651_cov_100_316313_18 | -
BALAt2r: Beta Alanine transport in via proton symport | Beta-Alanine [extracellular space] + H+ [extracellular space] -> Beta-Alanine [cytosol] + H+ [cytosol] | several | - | NODE_2_length_1518972_cov_103_605725_495 | -
CD2abc1: Cadmium transport out via ABC system | ATP [cytosol] + Cadmium [cytosol] + H2O [cytosol] -> ADP [cytosol] + Cadmium [extracellular space] + H+ [cytosol] + Phosphate [cytosol] | several | 3.6.3.3, 3.6.3.46 | NODE_12_length_89471_cov_102_849207_67 or NODE_4_length_239833_cov_104_060708_132 | -
CD2t4: Cadminum transport out via antiport | Cadmium [cytosol] + H+ [extracellular space] + Potassium [extracellular space] -> Cadmium [extracellular space] + H+ [cytosol] + Potassium [cytosol] | several | - | NODE_1_length_1525267_cov_97_535093_981 | -
CHOLSabc_1: Choline sulfate transport in via ABC system | ATP [cytosol] + Choline sulfate [extracellular space] + H2O [cytosol] -> ADP [cytosol] + Choline sulfate [cytosol] + H+ [cytosol] + Phosphate [cytosol] | several | - | NODE_2_length_1518972_cov_103_605725_465 and NODE_7_length_129651_cov_100_316313_13 | -
COBALTt5: Cobalt (Co+2) transport via diffusion (extracellular to cytoplasm) | Co2+ [cytosol] <-> Co2+ [extracellular space] | several | - | - | -
CRNabc: L-carnitine transport via ABC system | ATP [cytosol] + L-Carnitine [extracellular space] + H2O [cytosol] -> ADP [cytosol] + L-Carnitine [cytosol] + H+ [cytosol] + Phosphate [cytosol] | several | - | NODE_2_length_1518972_cov_103_605725_465 and NODE_7_length_129651_cov_100_316313_13 | -
CYTDt2: Cytidine transport in via proton symport | Cytidine [extracellular space] + H+ [extracellular space] -> Cytidine [cytosol] + H+ [cytosol] | several | - | NODE_1_length_1525267_cov_97_535093_869 or NODE_3_length_562629_cov_110_301473_283 or NODE_6_length_166812_cov_93_969293_96 | -
Clt: Major Facilitator(MFS) TCDB:2.A.1.14.6 | Chloride [extracellular space] <-> Chloride [cytosol] | several | - | NODE_3_length_562629_cov_110_301473_455 | -
Cut1: Copper export via ATPase | ATP [cytosol] + Copper [cytosol] + H2O [cytosol] -> ADP [cytosol] + Copper [extracellular space] + H+ [cytosol] + Phosphate [cytosol] | several | 3.6.3.4 | NODE_1_length_1525267_cov_97_535093_835 or NODE_2_length_1518972_cov_103_605725_502 | -
DALAt2r: D-alanine transport via proton symport | D-Alanine [extracellular space] + H+ [extracellular space] -> D-Alanine [cytosol] + H+ [cytosol] | several | - | NODE_1_length_1525267_cov_97_535093_370 or NODE_2_length_1518972_cov_103_605725_256 or NODE_3_length_562629_cov_110_301473_142 or NODE_4_length_239833_cov_104_060708_86 | -
DDCAt2pp: Dodecanoate transport via proton symport | Dodecanoate (n-C12:0) [periplasm] + H+ [periplasm] -> Dodecanoate (n-C12:0) [cytosol] + H+ [cytosol] | several | - | - | -
DEXTRINt2: Dextrin transport in via proton symport | Dextrin [extracellular space] + H+ [extracellular space] -> Dextrin [cytosol] + H+ [cytosol] | several | - | - | -
DIACTt: Diacetyl diffusion | Diacetyl [cytosol] <-> Diacetyl [extracellular space] | several | - | - | -
DIPEPabc1: Dipeptide transport via ABC system  ala asp | Ala L asp L [extracellular space] + ATP [cytosol] + H2O [cytosol] -> ADP [cytosol] + Ala L asp L [cytosol] + H+ [cytosol] + Phosphate [cytosol] | several | - | NODE_11_length_89892_cov_100_306296_65 and NODE_11_length_89892_cov_100_306296_68 and NODE_11_length_89892_cov_100_306296_69 and NODE_13_length_83003_cov_102_001013_66 | -
DIPEPabc10: Dipeptide transport via ABC system  gly glu | ATP [cytosol] + Gly glu L [extracellular space] + H2O [cytosol] -> ADP [cytosol] + Gly glu L [cytosol] + H+ [cytosol] + Phosphate [cytosol] | several | - | NODE_11_length_89892_cov_100_306296_65 and NODE_11_length_89892_cov_100_306296_68 and NODE_11_length_89892_cov_100_306296_69 and NODE_13_length_83003_cov_102_001013_66 | -
DIPEPabc12: Dipeptide transport via ABC system  met ala | ATP [cytosol] + H2O [cytosol] + Met L ala L C8H16N2O3S [extracellular space] -> ADP [cytosol] + H+ [cytosol] + Met L ala L C8H16N2O3S [cytosol] + Phosphate [cytosol] | several | - | NODE_11_length_89892_cov_100_306296_65 and NODE_11_length_89892_cov_100_306296_68 and NODE_11_length_89892_cov_100_306296_69 and NODE_13_length_83003_cov_102_001013_66 | -
DIPEPabc13: Dipeptide transport via ABC system  gly asp | ATP [cytosol] + Gly asp L [extracellular space] + H2O [cytosol] -> ADP [cytosol] + Gly asp L [cytosol] + H+ [cytosol] + Phosphate [cytosol] | several | - | NODE_11_length_89892_cov_100_306296_65 and NODE_11_length_89892_cov_100_306296_68 and NODE_11_length_89892_cov_100_306296_69 and NODE_13_length_83003_cov_102_001013_66 | -
DIPEPabc14: Dipeptide transport via ABC system  gly pro L | ATP [cytosol] + Gly pro L C7H12N2O3 [extracellular space] + H2O [cytosol] -> ADP [cytosol] + Gly pro L C7H12N2O3 [cytosol] + H+ [cytosol] + Phosphate [cytosol] | several | - | NODE_11_length_89892_cov_100_306296_65 and NODE_11_length_89892_cov_100_306296_68 and NODE_11_length_89892_cov_100_306296_69 and NODE_13_length_83003_cov_102_001013_66 | -
DIPEPabc15: Dipeptide transport via ABC system  cgly | ATP [cytosol] + Cys Gly [extracellular space] + H2O [cytosol] -> ADP [cytosol] + Cys Gly [cytosol] + H+ [cytosol] + Phosphate [cytosol] | several | - | NODE_11_length_89892_cov_100_306296_65 and NODE_11_length_89892_cov_100_306296_68 and NODE_11_length_89892_cov_100_306296_69 and NODE_13_length_83003_cov_102_001013_66 | -
DIPEPabc3: Dipeptide transport via ABC system  ala glu | Ala L glu L [extracellular space] + ATP [cytosol] + H2O [cytosol] -> ADP [cytosol] + Ala L glu L [cytosol] + H+ [cytosol] + Phosphate [cytosol] | several | - | NODE_11_length_89892_cov_100_306296_65 and NODE_11_length_89892_cov_100_306296_68 and NODE_11_length_89892_cov_100_306296_69 and NODE_13_length_83003_cov_102_001013_66 | -
DIPEPabc8: Dipeptide transport via ABC system  gly asn | ATP [cytosol] + Gly asn L [extracellular space] + H2O [cytosol] -> ADP [cytosol] + Gly asn L [cytosol] + H+ [cytosol] + Phosphate [cytosol] | several | - | NODE_11_length_89892_cov_100_306296_65 and NODE_11_length_89892_cov_100_306296_68 and NODE_11_length_89892_cov_100_306296_69 and NODE_13_length_83003_cov_102_001013_66 | -
DRIBtex_1: 5-Deoxy-D-ribose transport by diffusion | 5'-deoxyribose [cytosol] -> 5'-deoxyribose [extracellular space] | several | - | - | -
DSERt2: D-serine transport via proton symport | H+ [extracellular space] + D-Serine [extracellular space] -> H+ [cytosol] + D-Serine [cytosol] | several | - | NODE_1_length_1525267_cov_97_535093_370 or NODE_2_length_1518972_cov_103_605725_256 | -
DXYLUDtex: 1-deoxy-d-xyluose transport | 1-deoxy-D-xylulose [extracellular space] <-> 1-deoxy-D-xylulose [periplasm] | several | - | - | -
FE2abc: Iron (II) transport via ABC system | ATP [cytosol] + Fe2+ [extracellular space] + H2O [cytosol] -> ADP [cytosol] + Fe2+ [cytosol] + H+ [cytosol] + Phosphate [cytosol] | several | - | NODE_10_length_112508_cov_107_993267_71 or NODE_4_length_239833_cov_104_060708_7 or (NODE_4_length_239833_cov_104_060708_6 and NODE_4_length_239833_cov_104_060708_7) or (NODE_2_length_1518972_cov_103_605725_510 and NODE_2_length_1518972_cov_103_605725_511 and NODE_2_length_1518972_cov_103_605725_512) | -
FE3abc: Iron (III) transport via ABC system | ATP [cytosol] + Iron (Fe3+) [extracellular space] + H2O [cytosol] -> ADP [cytosol] + Iron (Fe3+) [cytosol] + H+ [cytosol] + Phosphate [cytosol] | several | 3.6.3.30 | NODE_3_length_562629_cov_110_301473_214 or (NODE_1_length_1525267_cov_97_535093_15 and NODE_2_length_1518972_cov_103_605725_1135) | -
FEDCabc: Iron  III  dicitrate transport via ABC system | ATP [cytosol] + 2 Citrate [extracellular space] + Iron (Fe3+) [extracellular space] + H2O [cytosol] -> ADP [cytosol] + 2 Citrate [cytosol] + Iron (Fe3+) [cytosol] + H+ [cytosol] + Phosphate [cytosol] | several | - | NODE_7_length_129651_cov_100_316313_12 or (NODE_4_length_239833_cov_104_060708_111 and NODE_4_length_239833_cov_104_060708_112 and NODE_4_length_239833_cov_104_060708_113) | -
FOLt: Folate transport via proton simport | Folate [extracellular space] + H+ [extracellular space] -> Folate [cytosol] + H+ [cytosol] | several | - | - | -
FORt2: Formate transport in via proton symport | Formate [extracellular space] + H+ [extracellular space] -> Formate [cytosol] + H+ [cytosol] | several | - | NODE_1_length_1525267_cov_97_535093_1036 or NODE_58_length_1335_cov_7_868839_4 | -
FRUpts: D-fructose transport via PEP:Pyr PTS | D-Fructose [extracellular space] + Phosphoenolpyruvate [cytosol] -> D-Fructose 1-phosphate [cytosol] + Pyruvate [cytosol] | several | - | NODE_2_length_1518972_cov_103_605725_488 or (NODE_132_length_698_cov_1_069243_1 and NODE_2_length_1518972_cov_103_605725_825 and NODE_2_length_1518972_cov_103_605725_826) or (NODE_2_length_1518972_cov_103_605725_488 and NODE_2_length_1518972_cov_103_605725_825 and NODE_2_length_1518972_cov_103_605725_826) | -
G6P_Bt | Beta D glucose 6 phosphate [extracellular space] <-> Beta D glucose 6 phosphate [cytosol] | several | - | - | -
GALUR_Et: D-Galacturonate transport (transport mechanism unknown - evidence from biolog data) | D-Galacturonate [extracellular space] <-> D-Galacturonate [cytosol] | several | - | - | -
GALURt2r: D-galacturonate transport via proton symport, reversible | D-Galacturonate [extracellular space] + H+ [extracellular space] -> D-Galacturonate [cytosol] + H+ [cytosol] | several | - | NODE_2_length_1518972_cov_103_605725_299 | -
GAMpts: D-glucosamine transport via PEP:Pyr PTS | D-Glucosamine [extracellular space] + Phosphoenolpyruvate [cytosol] -> D-Glucosamine 6-phosphate [cytosol] + Pyruvate [cytosol] | several | - | NODE_2_length_1518972_cov_103_605725_825 and NODE_2_length_1518972_cov_103_605725_826 | -
GLCNt2ir: D gluconate transport via proton symport | D Gluconate [extracellular space] + H+ [extracellular space] -> D Gluconate [cytosol] + H+ [cytosol] | several | - | - | -
GLCURt2r: D-glucuronate transport via proton symport, reversible | D-Glucuronate [extracellular space] + H+ [extracellular space] -> D-Glucuronate [cytosol] + H+ [cytosol] | several | - | NODE_2_length_1518972_cov_103_605725_299 | -
GLCpts: D-glucose transport via PEP:Pyr PTS | D-Glucose [extracellular space] + Phosphoenolpyruvate [cytosol] -> D-Glucose 6-phosphate [cytosol] + Pyruvate [cytosol] | several | - | NODE_2_length_1518972_cov_103_605725_825 and NODE_2_length_1518972_cov_103_605725_826 and NODE_2_length_1518972_cov_103_605725_827 | -
GLNabc: L-glutamine transport via ABC system | ATP [cytosol] + L-Glutamine [extracellular space] + H2O [cytosol] -> ADP [cytosol] + L-Glutamine [cytosol] + H+ [cytosol] + Phosphate [cytosol] | several | 3.6.3.21 | (NODE_5_length_181658_cov_106_034018_122 and NODE_5_length_181658_cov_106_034018_123 and NODE_5_length_181658_cov_106_034018_124) or (NODE_4_length_239833_cov_104_060708_81 and NODE_4_length_239833_cov_104_060708_82 and NODE_4_length_239833_cov_104_060708_83 and NODE_4_length_239833_cov_104_060708_84) | -
GLUCAN2abc: Glucan transport via ATP transporter | ATP [cytosol] + Beta-1,3/1,4-glucan (Barley, n=6, Glc beta1->3,4 Glc) [extracellular space] + H2O [cytosol] -> ADP [cytosol] + Beta-1,3/1,4-glucan (Barley, n=6, Glc beta1->3,4 Glc) [cytosol] + H+ [cytosol] + Phosphate [cytosol] | several | - | - | -
GLUCANabc: Glucan transport via ATP transporter | ATP [cytosol] + Beta-1,3/1,4-glucan (Barley, n=4, Glc beta1->3,4 Glc) [extracellular space] + H2O [cytosol] -> ADP [cytosol] + Beta-1,3/1,4-glucan (Barley, n=4, Glc beta1->3,4 Glc) [cytosol] + H+ [cytosol] + Phosphate [cytosol] | several | - | - | -
GLUt2r: L glutamate transport via proton symport  reversible | L-Glutamate [extracellular space] + H+ [extracellular space] -> L-Glutamate [cytosol] + H+ [cytosol] | several | - | NODE_1_length_1525267_cov_97_535093_1270 or NODE_3_length_562629_cov_110_301473_265 | -
GLUt4: Na+/glutamate symport | L-Glutamate [extracellular space] + Sodium [extracellular space] -> L-Glutamate [cytosol] + Sodium [cytosol] | several | - | NODE_1_length_1525267_cov_97_535093_1270 or NODE_2_length_1518972_cov_103_605725_1021 | -
GLY3Pt2: Glycerol 3 phosphate transport in via proton symport | Glycerol 3-phosphate [extracellular space] + H+ [extracellular space] -> Glycerol 3-phosphate [cytosol] + H+ [cytosol] | several | - | NODE_4_length_239833_cov_104_060708_61 | -
GLYBabc: Glycine betaine transport via ABC system | ATP [cytosol] + Glycine betaine [extracellular space] + H2O [cytosol] -> ADP [cytosol] + Glycine betaine [cytosol] + H+ [cytosol] + Phosphate [cytosol] | several | - | (NODE_2_length_1518972_cov_103_605725_465 and NODE_7_length_129651_cov_100_316313_13) or (NODE_8_length_127168_cov_92_855828_108 and NODE_8_length_127168_cov_92_855828_109) or (NODE_8_length_127168_cov_92_855828_109 and NODE_8_length_127168_cov_92_855828_110) | -
GLYBt2r: Glycine betaine transport via proton symport, reversible | Glycine betaine [extracellular space] + H+ [extracellular space] -> Glycine betaine [cytosol] + H+ [cytosol] | several | - | NODE_3_length_562629_cov_110_301473_287 | -
GLYC3Pabc: Sn-Glycerol 3-phosphate transport via ABC system | ATP [cytosol] + Glycerol 3-phosphate [extracellular space] + H2O [cytosol] -> ADP [cytosol] + Glycerol 3-phosphate [cytosol] + H+ [cytosol] + Phosphate [cytosol] | several | 3.6.3.20 | NODE_4_length_239833_cov_104_060708_160 and NODE_4_length_239833_cov_104_060708_161 and NODE_4_length_239833_cov_104_060708_162 | -
H2St1: H2s transport (diffusion) | Hydrogen sulfide [cytosol] <-> Hydrogen sulfide [extracellular space] | several | - | none (spontaneous) | -
HCO3abc: Bicarbonate transport via ABC | ATP [cytosol] + H2O [cytosol] + Bicarbonate [extracellular space] -> ADP [cytosol] + H+ [cytosol] + Bicarbonate [cytosol] + Phosphate [cytosol] | several | - | NODE_7_length_129651_cov_100_316313_13 | -
HEXSabc: Hexanesulfonate transport via ABC system | ATP [cytosol] + H2O [cytosol] + Hexanesulfonate [extracellular space] -> ADP [cytosol] + H+ [cytosol] + Hexanesulfonate [cytosol] + Phosphate [cytosol] | several | - | NODE_10_length_112508_cov_107_993267_103 and NODE_5_length_181658_cov_106_034018_7 | -
HGt: Mercury transport | Mercury charged 2 [extracellular space] <-> Mercury charged 2 [cytosol] | several | - | NODE_2_length_1518972_cov_103_605725_503 | -
HISt2r: L histidine reversible transport via proton symport | H+ [extracellular space] + L-Histidine [extracellular space] -> H+ [cytosol] + L-Histidine [cytosol] | several | - | NODE_12_length_89471_cov_102_849207_45 or NODE_4_length_239833_cov_104_060708_80 | -
HPACt2r: Ydroxyphenylacetate transport in via proton symporter | 4-Hydroxyphenylacetate [extracellular space] + H+ [extracellular space] -> 4-Hydroxyphenylacetate [cytosol] + H+ [cytosol] | several | - | - | -
HQNt6: Hydroquinone transport inout via proton symport | H+ [extracellular space] + Hydroquinone [extracellular space] <-> H+ [cytosol] + Hydroquinone [cytosol] | several | - | - | -
ILEabc: L-isoleucine transport via ABC system | ATP [cytosol] + H2O [cytosol] + L-Isoleucine [extracellular space] -> ADP [cytosol] + H+ [cytosol] + L-Isoleucine [cytosol] + Phosphate [cytosol] | several | - | NODE_1_length_1525267_cov_97_535093_816 and NODE_1_length_1525267_cov_97_535093_817 and NODE_1_length_1525267_cov_97_535093_818 | -
ILEt2r: L isoleucine reversible transport via proton symport | H+ [extracellular space] + L-Isoleucine [extracellular space] -> H+ [cytosol] + L-Isoleucine [cytosol] | several | - | NODE_1_length_1525267_cov_97_535093_1013 or NODE_1_length_1525267_cov_97_535093_848 or NODE_2_length_1518972_cov_103_605725_1352 | -
INSTabc: Inositol transport in via ABC transport | ATP [cytosol] + H2O [cytosol] + Myo-Inositol [extracellular space] -> ADP [cytosol] + H+ [cytosol] + Myo-Inositol [cytosol] + Phosphate [cytosol] | several | - | NODE_1_length_1525267_cov_97_535093_1000 | -
Kabc: Potassium ABC transporter | ATP [cytosol] + H2O [cytosol] + Potassium [extracellular space] -> ADP [cytosol] + H+ [cytosol] + Potassium [cytosol] + Phosphate [cytosol] | several | 3.6.3.10, 3.6.3.12 | NODE_5_length_181658_cov_106_034018_18 and NODE_5_length_181658_cov_106_034018_19 and NODE_5_length_181658_cov_106_034018_20 | -
LCYSTabc: Cysteate transport via ABC system | L-Cysteate [extracellular space] + ATP [cytosol] + H2O [cytosol] -> L-Cysteate [cytosol] + ADP [cytosol] + H+ [cytosol] + Phosphate [cytosol] | several | - | NODE_10_length_112508_cov_107_993267_103 and NODE_5_length_181658_cov_106_034018_7 | -
LEUabc: L-leucine transport via ABC system | ATP [cytosol] + H2O [cytosol] + L-Leucine [extracellular space] -> ADP [cytosol] + H+ [cytosol] + L-Leucine [cytosol] + Phosphate [cytosol] | several | - | NODE_1_length_1525267_cov_97_535093_816 and NODE_1_length_1525267_cov_97_535093_817 and NODE_1_length_1525267_cov_97_535093_818 | -
LEUt2r: L leucine reversible transport via proton symport | H+ [extracellular space] + L-Leucine [extracellular space] -> H+ [cytosol] + L-Leucine [cytosol] | several | - | NODE_1_length_1525267_cov_97_535093_1013 or NODE_1_length_1525267_cov_97_535093_848 or NODE_2_length_1518972_cov_103_605725_1352 | -
LIPOPBt: Lipoate transport via proton symport | H+ [extracellular space] + Lipoate [extracellular space] -> H+ [cytosol] + Lipoate [cytosol] | several | - | - | -
LMN2abc: Laminoribiose transport via ABC-transporter | ATP [cytosol] + H2O [cytosol] + Laminaribiose [extracellular space] -> ADP [cytosol] + H+ [cytosol] + Laminaribiose [cytosol] + Phosphate [cytosol] | several | - | - | -
LYSt3r: L lysine transport out via proton antiport reversible | H+ [extracellular space] + L-Lysine [cytosol] -> H+ [cytosol] + L-Lysine [extracellular space] | several | - | NODE_1_length_1525267_cov_97_535093_392 or NODE_1_length_1525267_cov_97_535093_762 | -
MALTabc: Maltose transport via ABC system | ATP [cytosol] + H2O [cytosol] + Maltose [extracellular space] -> ADP [cytosol] + H+ [cytosol] + Maltose [cytosol] + Phosphate [cytosol] | several | 3.6.3.19 | NODE_2_length_1518972_cov_103_605725_787 and NODE_2_length_1518972_cov_103_605725_788 and NODE_2_length_1518972_cov_103_605725_789 | -
MALTpts: Maltose transport via PEP:Pyr PTS | Maltose [extracellular space] + Phosphoenolpyruvate [cytosol] -> Maltose 6'-phosphate [cytosol] + Pyruvate [cytosol] | several | - | NODE_2_length_1518972_cov_103_605725_825 and NODE_2_length_1518972_cov_103_605725_826 | -
MALt10: Malate HNa lactate antiporter | 2 H+ [extracellular space] + L-Lactate [cytosol] + L-Malate [extracellular space] + Sodium [cytosol] -> 2 H+ [cytosol] + L-Lactate [extracellular space] + L-Malate [cytosol] + Sodium [extracellular space] | several | - | NODE_1_length_1525267_cov_97_535093_976 | -
MALt2r: L malate reversible transport via proton symport | H+ [extracellular space] + L-Malate [extracellular space] -> H+ [cytosol] + L-Malate [cytosol] | several | - | NODE_7_length_129651_cov_100_316313_18 | -
MALt4: Namalate symporter | L-Malate [extracellular space] + Sodium [extracellular space] -> L-Malate [cytosol] + Sodium [cytosol] | several | - | NODE_4_length_239833_cov_104_060708_151 | -
MANpts: D-mannose transport via PEP:Pyr PTS | D-Mannose [extracellular space] + Phosphoenolpyruvate [cytosol] -> D-Mannose 6-phosphate [cytosol] + Pyruvate [cytosol] | several | - | NODE_2_length_1518972_cov_103_605725_825 and NODE_2_length_1518972_cov_103_605725_826 | -
MELIB_Et: Melibiose transport (transport mechanism unknown - evidence from biolog data) | Melibiose [extracellular space] <-> Melibiose [cytosol] | several | - | - | -
METDabc: D-methionine transport via ABC system | ATP [cytosol] + H2O [cytosol] + D-Methionine [extracellular space] -> ADP [cytosol] + H+ [cytosol] + D-Methionine [cytosol] + Phosphate [cytosol] | several | - | (NODE_2_length_1518972_cov_103_605725_328 and NODE_7_length_129651_cov_100_316313_37) or (NODE_3_length_562629_cov_110_301473_76 and NODE_3_length_562629_cov_110_301473_78 and NODE_3_length_562629_cov_110_301473_79) | -
METSRabc: L methionine R oxide transport via ABC system | ATP [cytosol] + H2O [cytosol] + L methionine R oxide [extracellular space] -> ADP [cytosol] + H+ [cytosol] + L methionine R oxide [cytosol] + Phosphate [cytosol] | several | - | (NODE_2_length_1518972_cov_103_605725_328 and NODE_7_length_129651_cov_100_316313_37) or (NODE_3_length_562629_cov_110_301473_76 and NODE_3_length_562629_cov_110_301473_78 and NODE_3_length_562629_cov_110_301473_79) | -
METSabc: L methionine S oxide transport via ABC system | ATP [cytosol] + H2O [cytosol] + L Methionine S oxide [extracellular space] -> ADP [cytosol] + H+ [cytosol] + L Methionine S oxide [cytosol] + Phosphate [cytosol] | several | - | (NODE_2_length_1518972_cov_103_605725_328 and NODE_7_length_129651_cov_100_316313_37) or (NODE_3_length_562629_cov_110_301473_76 and NODE_3_length_562629_cov_110_301473_78 and NODE_3_length_562629_cov_110_301473_79) | -
METabc: L-methionine transport via ABC system | ATP [cytosol] + H2O [cytosol] + L-Methionine [extracellular space] -> ADP [cytosol] + H+ [cytosol] + L-Methionine [cytosol] + Phosphate [cytosol] | several | - | (NODE_2_length_1518972_cov_103_605725_328 and NODE_7_length_129651_cov_100_316313_37) or (NODE_3_length_562629_cov_110_301473_76 and NODE_3_length_562629_cov_110_301473_78 and NODE_3_length_562629_cov_110_301473_79) | -
MGt5: Magnesium transport in/out via permease (no H+) | Magnesium [cytosol] <-> Magnesium [extracellular space] | several | - | NODE_17_length_38326_cov_101_704986_20 or NODE_2_length_1518972_cov_103_605725_863 | -
MNLpts: Mannitol transport via PEP:Pyr PTS | D-Mannitol [extracellular space] + Phosphoenolpyruvate [cytosol] -> D-Mannitol 1-phosphate [cytosol] + Pyruvate [cytosol] | several | - | NODE_2_length_1518972_cov_103_605725_825 and NODE_2_length_1518972_cov_103_605725_826 | -
MNabc: Manganese transport via ABC system | ATP [cytosol] + H2O [cytosol] + Manganese [extracellular space] -> ADP [cytosol] + H+ [cytosol] + Manganese [cytosol] + Phosphate [cytosol] | several | 3.6.3.35 | NODE_7_length_129651_cov_100_316313_12 | -
MNt2: Manganese transport in via proton symport | H+ [extracellular space] + Manganese [extracellular space] -> H+ [cytosol] + Manganese [cytosol] | several | - | NODE_1_length_1525267_cov_97_535093_887 | -
MOBDabc: Molybdate transport via ABC system | ATP [cytosol] + H2O [cytosol] + Molybdate [extracellular space] -> ADP [cytosol] + H+ [cytosol] + Molybdate [cytosol] + Phosphate [cytosol] | several | 3.6.3.29 | NODE_11_length_89892_cov_100_306296_52 and NODE_11_length_89892_cov_100_306296_53 and NODE_11_length_89892_cov_100_306296_54 | -
MSO3abc: Methanesulfonate transport via ABC system | ATP [cytosol] + H2O [cytosol] + Methanesulfonate [extracellular space] -> ADP [cytosol] + H+ [cytosol] + Methanesulfonate [cytosol] + Phosphate [cytosol] | several | - | NODE_10_length_112508_cov_107_993267_103 and NODE_5_length_181658_cov_106_034018_7 | -
NAt3_2: Sodium proton antiporter (H:NA is 2) | 2 H+ [extracellular space] + Sodium [cytosol] -> 2 H+ [cytosol] + Sodium [extracellular space] | several | - | NODE_1_length_1525267_cov_97_535093_1093 | -
NIabc: Nickel transport via ABC system | ATP [cytosol] + H2O [cytosol] + Nickel [extracellular space] -> ADP [cytosol] + H+ [cytosol] + Nickel [cytosol] + Phosphate [cytosol] | several | 3.6.3.24 | NODE_7_length_129651_cov_100_316313_94 or (NODE_11_length_89892_cov_100_306296_25 and NODE_11_length_89892_cov_100_306296_26) | -
OCDCEAt2pp: Octadecenoate transport via proton symport | H+ [periplasm] + Octadecenoate (n-C18:1) [periplasm] -> H+ [cytosol] + Octadecenoate (n-C18:1) [cytosol] | several | - | - | -
ORNt2: Ornithine transport in via proton symport | H+ [extracellular space] + L Ornithine [extracellular space] -> H+ [cytosol] + L Ornithine [cytosol] | several | - | NODE_5_length_181658_cov_106_034018_117 | -
PIMEtr | Pimelate [extracellular space] -> Pimelate [cytosol] | several | - | - | -
PIabc: Phosphate transport via ABC system | ATP [cytosol] + H2O [cytosol] + Phosphate [extracellular space] -> ADP [cytosol] + H+ [cytosol] + 2 Phosphate [cytosol] | several | 3.6.3.27 | NODE_3_length_562629_cov_110_301473_24 or (NODE_3_length_562629_cov_110_301473_24 and NODE_4_length_239833_cov_104_060708_3 and NODE_4_length_239833_cov_104_060708_4 and NODE_4_length_239833_cov_104_060708_5) | -
PROabc: L-proline transport via ABC system | ATP [cytosol] + H2O [cytosol] + L-Proline [extracellular space] -> ADP [cytosol] + H+ [cytosol] + Phosphate [cytosol] + L-Proline [cytosol] | several | - | NODE_8_length_127168_cov_92_855828_108 and NODE_8_length_127168_cov_92_855828_109 | -
PTRCabc: Putrescine transport via ABC system | ATP [cytosol] + H2O [cytosol] + Putrescine [extracellular space] -> ADP [cytosol] + H+ [cytosol] + Phosphate [cytosol] + Putrescine [cytosol] | several | 3.6.3.31 | (NODE_14_length_65785_cov_105_513027_24 and NODE_14_length_65785_cov_105_513027_60 and NODE_14_length_65785_cov_105_513027_62) or (NODE_14_length_65785_cov_105_513027_59 and NODE_14_length_65785_cov_105_513027_60 and NODE_14_length_65785_cov_105_513027_61 and NODE_14_length_65785_cov_105_513027_62) | -
RIBFLVt2: Riboflavin transport in via proton symport | H+ [extracellular space] + Riboflavin C17H20N4O6 [extracellular space] -> H+ [cytosol] + Riboflavin C17H20N4O6 [cytosol] | several | - | NODE_1_length_1525267_cov_97_535093_1221 | -
RMN_Et: L-Rhamnose transport (transport mechanism unknown - evidence from biolog data) | L-Rhamnose [extracellular space] <-> L-Rhamnose [cytosol] | several | - | - | -
RMNabc: L-rhamnose transport (ATP-dependent) | ATP [cytosol] + H2O [cytosol] + L-Rhamnose [extracellular space] -> ADP [cytosol] + H+ [cytosol] + Phosphate [cytosol] + L-Rhamnose [cytosol] | several | - | NODE_11_length_89892_cov_100_306296_22 and NODE_11_length_89892_cov_100_306296_23 and NODE_4_length_239833_cov_104_060708_65 and NODE_5_length_181658_cov_106_034018_76 | -
SALCpts: Salicin transport via PEP:Pyr PTS | Phosphoenolpyruvate [cytosol] + Salicin [extracellular space] -> Pyruvate [cytosol] + Salicin 6-phosphate [cytosol] | several | - | NODE_2_length_1518972_cov_103_605725_825 and NODE_2_length_1518972_cov_103_605725_826 | -
SERt2r: L serine reversible transport via proton symport | H+ [extracellular space] + L-Serine [extracellular space] -> H+ [cytosol] + L-Serine [cytosol] | several | - | NODE_2_length_1518972_cov_103_605725_256 | -
SO4t2: Sulfate transport in via proton symport | H+ [extracellular space] + Sulfate [extracellular space] -> H+ [cytosol] + Sulfate [cytosol] | several | - | NODE_2_length_1518972_cov_103_605725_154 or NODE_4_length_239833_cov_104_060708_70 or NODE_5_length_181658_cov_106_034018_83 | -
SPMDabc: Spermidine transport via ABC system | ATP [cytosol] + H2O [cytosol] + Spermidine [extracellular space] -> ADP [cytosol] + H+ [cytosol] + Phosphate [cytosol] + Spermidine [cytosol] | several | 3.6.3.31 | (NODE_14_length_65785_cov_105_513027_24 and NODE_14_length_65785_cov_105_513027_60 and NODE_14_length_65785_cov_105_513027_62) or (NODE_14_length_65785_cov_105_513027_59 and NODE_14_length_65785_cov_105_513027_60 and NODE_14_length_65785_cov_105_513027_61 and NODE_14_length_65785_cov_105_513027_62) | -
STFRNAt | Staphyloferrin A [cytosol] -> Staphyloferrin A [extracellular space] | several | - | - | -
SUCpts: Sucrose transport via PEP:Pyr PTS | Phosphoenolpyruvate [cytosol] + Sucrose [extracellular space] -> Pyruvate [cytosol] + Sucrose 6-phosphate [cytosol] | several | - | (NODE_2_length_1518972_cov_103_605725_825 and NODE_2_length_1518972_cov_103_605725_826) or (NODE_2_length_1518972_cov_103_605725_825 and NODE_2_length_1518972_cov_103_605725_826 and NODE_5_length_181658_cov_106_034018_95) | -
St: Sulfur diffusion | Sulfur [extracellular space] <-> Sulfur [cytosol] | several | - | none (spontaneous) | -
TAURabc: Taurine transport via ABC system | ATP [cytosol] + H2O [cytosol] + Taurine [extracellular space] -> ADP [cytosol] + H+ [cytosol] + Phosphate [cytosol] + Taurine [cytosol] | several | 3.6.3.36 | NODE_10_length_112508_cov_107_993267_104 or (NODE_10_length_112508_cov_107_993267_103 and NODE_5_length_181658_cov_106_034018_7) | -
THMDt2: Thymidine transport in via proton symport | H+ [extracellular space] + Thymidine [extracellular space] -> H+ [cytosol] + Thymidine [cytosol] | several | - | NODE_1_length_1525267_cov_97_535093_869 or NODE_3_length_562629_cov_110_301473_283 or NODE_6_length_166812_cov_93_969293_96 | -
TREpts: Trehalose transport via PEP:Pyr PTS | Phosphoenolpyruvate [cytosol] + Trehalose [extracellular space] -> Pyruvate [cytosol] + Alpha,alpha'-Trehalose 6-phosphate [cytosol] | several | 2.7.1.69 | NODE_2_length_1518972_cov_103_605725_825 and NODE_2_length_1518972_cov_103_605725_826 and NODE_4_length_239833_cov_104_060708_97 | -
URATEt_1: Urate permease | H+ [extracellular space] + Urate [extracellular space] -> H+ [cytosol] + Urate [cytosol] | several | - | NODE_1_length_1525267_cov_97_535093_1135 or NODE_2_length_1518972_cov_103_605725_1304 | -
URAt2: Uracil transport in via proton symport | H+ [extracellular space] + Uracil [extracellular space] -> H+ [cytosol] + Uracil [cytosol] | several | - | NODE_2_length_1518972_cov_103_605725_666 | -
VALabc: L-valine transport via ABC system | ATP [cytosol] + H2O [cytosol] + L-Valine [extracellular space] -> ADP [cytosol] + H+ [cytosol] + Phosphate [cytosol] + L-Valine [cytosol] | several | - | NODE_1_length_1525267_cov_97_535093_816 and NODE_1_length_1525267_cov_97_535093_817 and NODE_1_length_1525267_cov_97_535093_818 | -
VALt2r: L valine reversible transport via proton symport | H+ [extracellular space] + L-Valine [extracellular space] -> H+ [cytosol] + L-Valine [cytosol] | several | - | NODE_1_length_1525267_cov_97_535093_1013 or NODE_1_length_1525267_cov_97_535093_848 or NODE_2_length_1518972_cov_103_605725_1352 | -
XANt2: Xanthine transport in via proton symport | H+ [extracellular space] + Xanthine [extracellular space] -> H+ [cytosol] + Xanthine [cytosol] | several | - | NODE_1_length_1525267_cov_97_535093_1135 | -
XYL3abc: Xylotriose ABC transport | ATP [cytosol] + H2O [cytosol] + Xylotriose [extracellular space] -> ADP [cytosol] + H+ [cytosol] + Phosphate [cytosol] + Xylotriose [cytosol] | several | - | - | -
XYLANabc: Oligo-xylan ABC transport | ATP [cytosol] + H2O [cytosol] + Xylan (4 backbone units, 1 glcur side chain) [extracellular space] -> ADP [cytosol] + H+ [cytosol] + Phosphate [cytosol] + Xylan (4 backbone units, 1 glcur side chain) [cytosol] | several | - | NODE_11_length_89892_cov_100_306296_22 and NODE_11_length_89892_cov_100_306296_23 and NODE_11_length_89892_cov_100_306296_24 and NODE_11_length_89892_cov_100_306296_25 | -
XYLBabc: Xylobiose ABC transport | ATP [cytosol] + H2O [cytosol] + Xylobiose [extracellular space] -> ADP [cytosol] + H+ [cytosol] + Phosphate [cytosol] + Xylobiose [cytosol] | several | - | - | -
XYLabc: D-xylose transport via ABC system | ATP [cytosol] + H2O [cytosol] + D-Xylose [extracellular space] -> ADP [cytosol] + H+ [cytosol] + Phosphate [cytosol] + D-Xylose [cytosol] | several | - | (NODE_2_length_1518972_cov_103_605725_565 and NODE_2_length_1518972_cov_103_605725_567) or (NODE_11_length_89892_cov_100_306296_22 and NODE_11_length_89892_cov_100_306296_23 and NODE_11_length_89892_cov_100_306296_24 and NODE_11_length_89892_cov_100_306296_25) | -
ACTNabc: Acetoin transport via ABC system | R Acetoin [extracellular space] + ATP [cytosol] + H2O [cytosol] -> R Acetoin [cytosol] + ADP [cytosol] + H+ [cytosol] + Phosphate [cytosol] | several | - | NODE_2_length_1518972_cov_103_605725_856 and NODE_2_length_1518972_cov_103_605725_858 and NODE_3_length_562629_cov_110_301473_302 and NODE_3_length_562629_cov_110_301473_303 | -
ACTNabc1: Acetoin efflux  via ABC system | R Acetoin [cytosol] + ATP [cytosol] + H2O [cytosol] -> R Acetoin [extracellular space] + ADP [cytosol] + H+ [cytosol] + Phosphate [cytosol] | several | - | NODE_2_length_1518972_cov_103_605725_856 and NODE_2_length_1518972_cov_103_605725_858 and NODE_3_length_562629_cov_110_301473_302 and NODE_3_length_562629_cov_110_301473_303 | -
CA2abc1: Calcium efflux  via ABC system | ATP [cytosol] + Calcium [cytosol] + H2O [cytosol] -> ADP [cytosol] + Calcium [extracellular space] + H+ [cytosol] + Phosphate [cytosol] | several | 3.6.3.8 | NODE_2_length_1518972_cov_103_605725_649 | -
CITt14: Citrate transport in via Ca complex | Calcium [extracellular space] + Citrate [extracellular space] + H+ [extracellular space] -> Calcium [cytosol] + Citrate [cytosol] + H+ [cytosol] | several | - | NODE_4_length_239833_cov_104_060708_169 | -
CAt4: Calcium transport inout via proton antiporter | Calcium [cytosol] + H+ [extracellular space] -> Calcium [extracellular space] + H+ [cytosol] | several | - | NODE_12_length_89471_cov_102_849207_58 | -
CHLabc: Choline transport via ABC system | ATP [cytosol] + Choline [extracellular space] + H2O [cytosol] -> ADP [cytosol] + Choline [cytosol] + H+ [cytosol] + Phosphate [cytosol] | several | - | NODE_2_length_1518972_cov_103_605725_465 and NODE_7_length_129651_cov_100_316313_13 | -
CHLabc_rev: T00114b | ATP [cytosol] + Choline [cytosol] + H2O [cytosol] -> ADP [cytosol] + Choline [extracellular space] + H+ [cytosol] + Phosphate [cytosol] | several | - | - | -
NO2t2r: Nitrite transport in via proton symport, reversible | H+ [extracellular space] + Nitrite [extracellular space] -> H+ [cytosol] + Nitrite [cytosol] | several | - | NODE_14_length_65785_cov_105_513027_40 | -
NO2t3: Nitrite transport out via proton antiport | H+ [extracellular space] + Nitrite [cytosol] -> H+ [cytosol] + Nitrite [extracellular space] | several | - | NODE_14_length_65785_cov_105_513027_40 or NODE_1_length_1525267_cov_97_535093_623 | -
RIBabc: D-ribose transport via ABC system | ATP [cytosol] + H2O [cytosol] + D-Ribose [extracellular space] -> ADP [cytosol] + H+ [cytosol] + Phosphate [cytosol] + D-Ribose [cytosol] | several | 3.6.3.17 | NODE_2_length_1518972_cov_103_605725_567 or (NODE_2_length_1518972_cov_103_605725_567 and NODE_5_length_181658_cov_106_034018_29) or (NODE_4_length_239833_cov_104_060708_53 and NODE_4_length_239833_cov_104_060708_54 and NODE_4_length_239833_cov_104_060708_55 and NODE_4_length_239833_cov_104_060708_56) | -
RIBabc1: D ribose transport out via ABC system | ATP [cytosol] + H2O [cytosol] + D-Ribose [cytosol] -> ADP [cytosol] + H+ [cytosol] + Phosphate [cytosol] + D-Ribose [extracellular space] | several | - | NODE_4_length_239833_cov_104_060708_53 and NODE_4_length_239833_cov_104_060708_54 and NODE_4_length_239833_cov_104_060708_55 and NODE_4_length_239833_cov_104_060708_56 | -
ZN2t4: Zinc transport out via antiport | H+ [extracellular space] + Potassium [extracellular space] + Zinc [cytosol] -> H+ [cytosol] + Potassium [cytosol] + Zinc [extracellular space] | several | - | NODE_1_length_1525267_cov_97_535093_981 | -
ZNabc: Zinc transport via ABC system | ATP [cytosol] + H2O [cytosol] + Zinc [extracellular space] -> ADP [cytosol] + H+ [cytosol] + Phosphate [cytosol] + Zinc [cytosol] | several | 3.6.3.5 | NODE_7_length_129651_cov_100_316313_12 or (NODE_1_length_1525267_cov_97_535093_15 and NODE_1_length_1525267_cov_97_535093_728) | -